One subsystem of Path2Models BMID000000141680, a genome-scale metabolic model of Magnetospirillum magneticum (strain AMB-1 / ATCC 700264): 31 reactions and 43 genes.
The model assigns no subsystems; reactions are grouped by the KEGG pathway of their KEGG reaction, so a group may be only a fragment of its pathway. Arrows are two-way because the pipeline did not curate directions.

reaction | equation | compartment | EC | gene rule | PMID
L-serine hydro-lyase [adding 1-C-(indol-3-yl)glycerol 3-phosphate; L-tryptophan and glyceraldehyde-3-phosphate-forming] | H2O + D-glyceraldehyde 3-phosphate + L-tryptophan zwitterion <=> L-serine + (1S,2R)-1-C-(indol-3-yl)glycerol 3-phosphate(2-) | intracellular | 4.2.1.20 | amb1787 or amb4010 or amb4011 or MetaCyc_GJNU_1810_MONOMER or MetaCyc_GJNU_4058_MONOMER | -
(1S,2R)-1-C-(indol-3-yl)glycerol 3-phosphate D-glyceraldehyde-3-phosphate-lyase | indole + D-glyceraldehyde 3-phosphate <=> (1S,2R)-1-C-(indol-3-yl)glycerol 3-phosphate(2-) | intracellular | 4.1.2.8, 4.2.1.20 | amb4011 or MetaCyc_GJNU_4059_MONOMER or MetaCyc_GJNU_1810_MONOMER or MetaCyc_GJNU_4058_MONOMER | -
1-(2-Carboxyphenylamino)-1-deoxy-D-ribulose-5-phosphate carboxy-lyase(cyclizing) | H(+) + 1-(2-carboxylatophenylamino)-1-deoxy-D-ribulose 5-phosphate(3-) <=> CO(2) + H2O + (1S,2R)-1-C-(indol-3-yl)glycerol 3-phosphate(2-) | intracellular | 4.1.1.48 | amb2863 or MetaCyc_GJNU_2896_MONOMER | -
prephenate hydro-lyase (decarboxylating; phenylpyruvate-forming) | H(+) + prephenate <=> CO(2) + H2O + keto-phenylpyruvate | intracellular | 1.3.1.12, 4.2.1.51, 4.2.1.91 | amb4167 or MetaCyc_GJNU_4217_MONOMER | -
L-arogenate hydro-lyase (decarboxylating; L-phenylalanine-forming) | H(+) + L-arogenate(1-) <=> CO(2) + H2O + L-phenylalanine | intracellular | 4.2.1.51, 4.2.1.91 | amb4167 | -
Prephenate:NAD+ oxidoreductase(decarboxylating) | prephenate + NAD(+) <=> NADH(2-) + CO(2) + 3-(4-hydroxyphenyl)pyruvate | intracellular | 1.3.1.12, 1.3.1.43, 1.3.1.52 | amb3975 or MetaCyc_GJNU_4023_MONOMER | -
L-tyrosine:2-oxoglutarate aminotransferase | 2-oxoglutarate + L-tyrosine zwitterion <=> 3-(4-hydroxyphenyl)pyruvate + L-glutamate | intracellular | 2.6.1.1, 2.6.1.5, 2.6.1.57, 2.6.1.9 | amb0555 or amb0130 or amb3974 | -
Prephenate:NADP+ oxidoreductase(decarboxylating) | CO(2) + 3-(4-hydroxyphenyl)pyruvate + NADPH <=> NADP(+) + prephenate | intracellular | 1.3.1.13, 1.3.1.43 | amb3975 | -
Shikimate:NADP+ 3-oxidoreductase | H(+) + NADPH + 3-Dehydroshikimate <=> NADP(+) + shikimate | intracellular | 1.1.1.25, 1.1.1.282 | amb4547 or MetaCyc_GJNU_4601_MONOMER | -
L-arogenate:NADP+ oxidoreductase | CO(2) + NADPH + L-tyrosine zwitterion <=> NADP(+) + L-arogenate(1-) | intracellular | 1.3.1.43, 1.3.1.78, 1.3.1.79 | amb3975 | -
L-arogenate:NAD+ oxidoreductase | NADH(2-) + CO(2) + L-tyrosine zwitterion <=> L-arogenate(1-) + NAD(+) | intracellular | 1.3.1.43, 1.3.1.79 | amb3975 | -
L-phenylalanine:NAD+ oxidoreductase (deaminating) | H2O + NAD(+) + L-phenylalanine <=> H(+) + NADH(2-) + NH4(+) + keto-phenylpyruvate | intracellular | 1.4.1.20, 1.4.1.9 | amb0130 or amb0555 or amb3974 | -
shikimate:NAD+ 3-oxidoreductase | H(+) + NADH(2-) + 3-Dehydroshikimate <=> shikimate + NAD(+) | intracellular | 1.1.1.-, 1.1.1.25, 1.1.1.282 | amb4547 | -
ATP:shikimate 3-phosphotransferase | H(+) + 3-phosphoshikimate + ADP <=> ATP + shikimate | intracellular | 2.7.1.71 | amb3926 or MetaCyc_GJNU_3973_MONOMER | -
Shikimate:pyrroloquinoline-quinone 3-oxidoreductase | 3-Dehydroshikimate + pyrroloquinoline quinol(3-) <=> pyrroloquinoline quinone + shikimate | intracellular | 1.1.5.8, 1.1.99.25 | amb4547 | -
chorismate pyruvate-lyase (amino-accepting; anthranilate-forming) | H(+) + anthranilate + H2O + pyruvate <=> NH4(+) + chorismate(2-) | intracellular | 4.1.3.27 | amb1813 or amb2861 | -
5-O-(1-Carboxyvinyl)-3-phosphoshikimate phosphate-lyase (chorismate-forming) | chorismate(2-) + phosphate <=> 5-O-(1-carboxylatovinyl)-3-phosphonatoshikimate | intracellular | 4.2.3.5 | amb1590 or MetaCyc_GJNU_1607_MONOMER | -
Phosphoenolpyruvate:3-phosphoshikimate 5-O-(1-carboxyvinyl)-transferase | 3-phosphoshikimate + phosphoenolpyruvate <=> 5-O-(1-carboxylatovinyl)-3-phosphonatoshikimate + phosphate | intracellular | 2.5.1.19 | amb4263 or MetaCyc_GJNU_4314_MONOMER | -
Chorismate pyruvate-lyase (amino-accepting) | H(+) + anthranilate + pyruvate + L-glutamate <=> chorismate(2-) + L-glutamine zwitterion | intracellular | 4.1.3.27 | amb1813 or amb2861 or MetaCyc_GJNU_1836_MONOMER | -
Chorismate pyruvatemutase | chorismate(2-) <=> prephenate | intracellular | 5.4.99.5 | MetaCyc_GJNU_4021_MONOMER | -
L-Phenylalanine:oxygen oxidoreductase (deaminating) | H2O + dioxygen + L-phenylalanine <=> NH4(+) + keto-phenylpyruvate + hydrogen peroxide | intracellular | 1.4.3.2 | amb0130 or amb0555 or amb3974 | -
L-Tyrosine:oxygen oxidoreductase (deaminating) | H(+) + H2O + dioxygen + L-tyrosine zwitterion <=> H(+) + NH4(+) + 3-(4-hydroxyphenyl)pyruvate + hydrogen peroxide | intracellular | 1.4.3.2 | amb0130 or amb0555 or amb3974 | -
L-tyrosine:pyruvate aminotransferase | pyruvate + L-tyrosine zwitterion <=> 3-(4-hydroxyphenyl)pyruvate + L-alanine zwitterion | intracellular | 2.6.1.58 | amb0130 or amb0555 or amb3974 | -
L-phenylalanine:pyruvate aminotransferase | pyruvate + L-phenylalanine <=> keto-phenylpyruvate + L-alanine zwitterion | intracellular | 2.6.1.58 | amb0130 or amb0555 or amb3974 | -
L-Phenylalanine:2-oxoglutarate aminotransferase | 2-oxoglutarate + L-phenylalanine <=> keto-phenylpyruvate + L-glutamate | intracellular | 2.6.1.1, 2.6.1.24, 2.6.1.42, 2.6.1.5, 2.6.1.57, 2.6.1.58, 2.6.1.60, 2.6.1.7, 2.6.1.9 | amb0130 or amb3974 or amb0555 or MetaCyc_GJNU_16_MONOMER or MetaCyc_GJNU_802_MONOMER or MetaCyc_GJNU_1406_MONOMER | -
L-serine hydro-lyase (adding indole; L-tryptophan-forming) | H2O + L-tryptophan zwitterion <=> indole + L-serine | intracellular | 4.2.1.122, 4.2.1.20 | amb1787 or amb4010 or amb4011 or MetaCyc_GJNU_1810_MONOMER or MetaCyc_GJNU_4058_MONOMER | -
Phosphoenolpyruvate:D-erythrose-4-phosphate C-(1-carboxyvinyl)transferase (phosphate hydrolysing, 2-carboxy-2-oxoethyl-forming) | H2O + D-erythrose 4-phosphate(2-) + phosphoenolpyruvate <=> 7-phospho-2-dehydro-3-deoxy-D-arabino-heptonate + phosphate | intracellular | 2.5.1.54, 4.1.2.15 | amb1219 or MetaCyc_GJNU_1235_MONOMER | -
2-Dehydro-3-deoxy-D-arabino-heptonate 7-phosphate phosphate-lyase (cyclyzing) | (-)-3-dehydroquinate + phosphate <=> 7-phospho-2-dehydro-3-deoxy-D-arabino-heptonate | intracellular | 4.2.3.4, 4.6.1.3 | amb0135 or amb3925 or MetaCyc_GJNU_136_MONOMER or MetaCyc_GJNU_3972_MONOMER | -
N-(5-Phospho-D-ribosyl)anthranilate:pyrophosphate phosphoribosyl-transferase | anthranilate + 5-phosphoribosyl diphosphate <=> diphosphate(3-) + N-(5-phosphonato-beta-D-ribosyl)anthranilate | intracellular | 2.4.2.18 | amb2862 or MetaCyc_GJNU_2894_MONOMER or MetaCyc_GJNU_2895_MONOMER | -
N-(5-Phospho-beta-D-ribosyl)anthranilate ketol-isomerase | N-(5-phosphonato-beta-D-ribosyl)anthranilate <=> 1-(2-carboxylatophenylamino)-1-deoxy-D-ribulose 5-phosphate(3-) | intracellular | 5.3.1.24 | amb4001 or MetaCyc_GJNU_4049_MONOMER | -
3-Dehydroquinate hydro-lyase | H2O + 3-Dehydroshikimate <=> (-)-3-dehydroquinate | intracellular | 4.2.1.10 | amb2706 or MetaCyc_GJNU_2736_MONOMER | -

Subsystem: Phenylalanine, tyrosine and tryptophan biosynthesis